Cardiolipin Biosynthesis CL(i-12:0/i-12:0/i-13:0/14:0) (SMP0554444)

Organism: Bos taurus
Category: Metabolite Pathway / Metabolic
Propagated by homology from SMP0376312

Summary:
Cardiolipin (CL) is an important component of the inner mitochondrial membrane where it constitutes about 20% of the total lipid composition. It is essential for the optimal function of numerous enzymes that are involved in mitochondrial energy metabolism (Wikipedia). Cardiolipin biosynthesis occurs mainly in the mitochondria, but there also exists an alternative synthesis route for CDP-diacylglycerol that takes place in the endoplasmic reticulum. This second route may supplement this pathway. All membrane-localized enzymes are coloured dark green in the image. First, dihydroxyacetone phosphate (or glycerone phosphate) from glycolysis is used by the cytosolic enzyme glycerol-3-phosphate dehydrogenase [NAD(+)] to synthesize sn-glycerol 3-phosphate. Second, the mitochondrial outer membrane enzyme glycerol-3-phosphate acyltransferase esterifies an acyl-group to the sn-1 position of sn-glycerol 3-phosphate to form 1-acyl-sn-glycerol 3-phosphate (lysophosphatidic acid or LPA). Third, the enzyme 1-acyl-sn-glycerol-3-phosphate acyltransferase converts LPA into phosphatidic acid (PA or 1,2-diacyl-sn-glycerol 3-phosphate) by esterifying an acyl-group to the sn-2 position of the glycerol backbone. PA is then transferred to the inner mitochondrial membrane to continue cardiolipin synthesis. Fourth, magnesium-dependent phosphatidate cytidylyltransferase catalyzes the conversion of PA into CDP-diacylglycerol. Fifth, CDP-diacylglycerol--glycerol-3-phosphate 3-phosphatidyltransferase synthesizes phosphatidylglycerophosphate (PGP). Sixth, phosphatidylglycerophosphatase and protein-tyrosine phosphatase dephosphorylates PGP to form phosphatidylglycerol (PG). Last, cardiolipin synthase catalyzes the synthesis of cardiolipin by transferring a phosphatidyl group from a second CDP-diacylglycerol to PG. It requires a divalent metal cation cofactor.

Reactions among these elements:
1. Dihydroxyacetone phosphate + NADH => Glycerol 3-phosphate + NAD; catalysed by Glycerol-3-phosphate dehydrogenase [NAD(+)], cytoplasmic (GPD1)
2. Isododecanoyl-CoA + Glycerol 3-phosphate => Coenzyme A + LysoPA(i-12:0/0:0); catalysed by Glycerol-3-phosphate acyltransferase
3. LysoPA(i-12:0/0:0) + Isododecanoyl-CoA => PA(i-12:0/i-12:0) + Coenzyme A; catalysed by 1-Acyl-sn-glycerol-3-phosphate acyltransferase epsilon
4. Cytidine triphosphate + PA(i-12:0/i-12:0) => Pyrophosphate + CDP-DG(i-12:0/i-12:0); catalysed by Phosphatidate cytidylyltransferase 2
5. CDP-DG(i-12:0/i-12:0) + Glycerol 3-phosphate => PGP(i-12:0/i-12:0) + Cytidine monophosphate; catalysed by CDP-diacylglycerol--glycerol-3-phosphate 3-phosphatidyltransferase, mitochondrial

Proteins:
Glycerol-3-phosphate dehydrogenase [NAD(+)], cytoplasmic (GPD1, Q5EA88); Glycerol-3-phosphate dehydrogenase [NAD(+)], cytoplasmic (GPD1, Q2HJE6); Phosphatidate cytidylyltransferase 2 (CDS2, A0JNC1); CDP-diacylglycerol--glycerol-3-phosphate 3-phosphatidyltransferase, mitochondrial (PGS1, Q2KJ28); Glycerol-3-phosphate acyltransferase; 1-Acyl-sn-glycerol-3-phosphate acyltransferase epsilon; Phosphatidylglycerophosphatase and protein-tyrosine phosphatase 1; Cardiolipin synthase

Genes in the diagram:
GPAM, AGPAT4, PTPMT1, CRLS1

Metabolites:
CDP-DG(i-12:0/i-12:0); Coenzyme A; Cytidine monophosphate; Cytidine triphosphate; Dihydroxyacetone phosphate; Glycerol 3-phosphate; Hydrogen Ion; Isododecanoyl-CoA; LysoPA(i-12:0/0:0); NAD; NADH; PA(i-12:0/i-12:0); PG(16:0/16:0); PGP(i-12:0/i-12:0); Phosphate; Pyrophosphate; Water

References:
PMID 16305752, PMID 16276094, PMID 19393038